Transport, extracellular in Alistipes indistinctus YIT 12060
Subsystem of EMBL GEMs Alistipes indistinctus YIT 12060, a genome-scale metabolic model of Alistipes indistinctus YIT 12060. It holds 29 reactions and 12 genes.
The model file names no subsystems; reactions are grouped by the subsystem or pathway that their identifiers have in BiGG, VMH, KEGG or MetaCyc, so a group may be only a fragment of its pathway.

- Acetaldehyde [extracellular space] <-> Acetaldehyde [cytosol]. Acetaldehyde reversible transport, spontaneous (no gene).
- Adenine [extracellular space] + H+ [extracellular space] -> Adenine [cytosol] + H+ [cytosol]. Adenine transport in via proton symport, encoded by NQ495_RS05115 [WP_009134024_1].
- L-Aspartate [extracellular space] + 3 H+ [extracellular space] -> L-Aspartate [cytosol] + 3 H+ [cytosol]. L-asparate transport via proton symport (3 H), encoded by NQ495_RS03860 [WP_009134269_1].
- Butyrate (n-C4:0) [extracellular space] + H+ [extracellular space] <-> Butyrate (n-C4:0) [cytosol] + H+ [cytosol]. Butyrate transport via proton symport, reversible, no gene assigned.
- Benzoate [extracellular space] <-> Benzoate [cytosol]. Benzoate transport (diffusion), spontaneous (no gene).
- CO2 [extracellular space] <-> CO2 [cytosol]. CO2 transporter via diffusion, spontaneous (no gene).
- Deoxyadenosine [extracellular space] + H+ [extracellular space] -> Deoxyadenosine [cytosol] + H+ [cytosol]. Deoxyadenosine transport in via proton symport, encoded by NQ495_RS03180 [WP_009134408_1].
- Deoxycytidine [extracellular space] + H+ [extracellular space] -> Deoxycytidine [cytosol] + H+ [cytosol]. Deoxycytidine transport in via proton symport, encoded by NQ495_RS03180 [WP_009134408_1].
- Deoxyuridine [extracellular space] + H+ [extracellular space] -> Deoxyuridine [cytosol] + H+ [cytosol]. Deoxyuridine transport in via proton symport, encoded by NQ495_RS03180 [WP_009134408_1].
- Ethanolamine [extracellular space] <-> Ethanolamine [cytosol]. Ethanolamine transport via diffusion  extracellular, no gene assigned.
- L-Fucose [extracellular space] + H+ [extracellular space] <-> L-Fucose [cytosol] + H+ [cytosol]. L-fucose transport via proton symport, encoded by fucP [WP_009134173_1].
- Fumarate [extracellular space] + 3 H+ [extracellular space] -> Fumarate [cytosol] + 3 H+ [cytosol]. Fumarate transport via proton symport (3 H), encoded by NQ495_RS03860 [WP_009134269_1].
- D-Glucose [extracellular space] + H+ [extracellular space] -> D-Glucose [cytosol] + H+ [cytosol]. D-glucose transport in via proton symport, encoded by NQ495_RS07230 [WP_009133616_1] or NQ495_RS06015 [WP_009133853_1].
- Glycolate [extracellular space] + H+ [extracellular space] <-> Glycolate [cytosol] + H+ [cytosol]. Glycolate transport via proton symport, reversible, no gene assigned.
- Guanine [extracellular space] + H+ [extracellular space] -> Guanine [cytosol] + H+ [cytosol]. Guanine reversible transport via proton symport, encoded by NQ495_RS05115 [WP_009134024_1].
- H2O [extracellular space] <-> H2O [cytosol]. H2O transport via diffusion, spontaneous (no gene).
- Hydrogen sulfide [extracellular space] <-> Hydrogen sulfide [cytosol]. H2St, spontaneous (no gene).
- H+ [extracellular space] + Potassium [extracellular space] -> H+ [cytosol] + Potassium [cytosol]. Potassium reversible transport  via proton symport, encoded by NQ495_RS10125 [WP_009133136_1].
- H+ [extracellular space] + Lactose [extracellular space] <-> H+ [cytosol] + Lactose [cytosol]. Lactose transport via proton symport, no gene assigned.
- 3 H+ [extracellular space] + L-Malate [extracellular space] -> 3 H+ [cytosol] + L-Malate [cytosol]. Malate transport via proton symport (3 H), encoded by NQ495_RS03860 [WP_009134269_1].
- H+ [extracellular space] + D-Mannose [extracellular space] -> H+ [cytosol] + D-Mannose [cytosol]. D mannose transport in via proton symport, encoded by NQ495_RS07230 [WP_009133616_1].
- Sodium [cytosol] + H+ [extracellular space] -> H+ [cytosol] + Sodium [extracellular space]. Sodium proton antiporter  HNA is 11, encoded by nhaA [WP_009133275_1] or WP_009134028.1 or nhaC [WP_009134470_1].
- Ammonium [extracellular space] <-> Ammonium [cytosol]. Ammonia reversible transport, spontaneous (no gene).
- O2 [extracellular space] <-> O2 [cytosol]. O2 transport  diffusion, spontaneous (no gene).
- Sodium [extracellular space] + L-Proline [extracellular space] -> Sodium [cytosol] + L-Proline [cytosol]. Na+/Proline-L symporter, encoded by NQ495_RS09390 [WP_009132987_1].
- 2 Sodium [extracellular space] + Sulfate [extracellular space] -> 2 Sodium [cytosol] + Sulfate [cytosol]. SO4t4 2, encoded by NQ495_RS02165 [WP_009134617_1].
- 3 H+ [extracellular space] + Succinate [extracellular space] -> 3 H+ [cytosol] + Succinate [cytosol]. Succintate transport via proton symport (3 H), encoded by NQ495_RS03860 [WP_009134269_1].
- Urea [extracellular space] <-> Urea [cytosol]. Urea transport via facilitate diffusion, no gene assigned.
- H+ [extracellular space] + Uridine [extracellular space] -> H+ [cytosol] + Uridine [cytosol]. Uridine transport in via proton symport, encoded by NQ495_RS03180 [WP_009134408_1].

Genes: NQ495_RS05115, NQ495_RS03860, NQ495_RS03180, fucP, NQ495_RS07230, NQ495_RS06015, NQ495_RS10125, nhaA, WP_009134028.1, nhaC, NQ495_RS09390, NQ495_RS02165